One subsystem of 946 (emmaatlls/git_repository_emma), a genome-scale metabolic model of an organism or community that the file does not name: 3 reactions and 9 genes.
The model file names no subsystems; reactions are grouped by the subsystem or pathway that their identifiers have in BiGG, VMH, KEGG or MetaCyc, so a group may be only a fragment of its pathway.

- D-Glyceraldehyde + H+ + Nicotinamide adenine dinucleotide phosphate - reduced ⇌ Glycerol + Nicotinamide adenine dinucleotide phosphate in the cytosol. Alcohol dehydrogenase  glycerol  NADP (EC 1.1.1.2, 1.1.1.21, 1.1.1.372, 1.1.1.72), encoded by DJGOON_00716 or DJGOON_02177.
- ATP + Dihydroxyacetone → ADP + Dihydroxyacetone phosphate + H+ in the cytosol. Dihydroxyacetone kinase (EC 2.7.1.29), encoded by DJGOON_05805.
- D-Glyceraldehyde + H2O + Nicotinamide adenine dinucleotide → (R)-Glycerate + 2 H+ + Nicotinamide adenine dinucleotide - reduced in the cytosol. D-Glyceraldehyde dehydrogenase (EC 1.2.1.3), encoded by DJGOON_00453 or DJGOON_00728 or DJGOON_00802 or DJGOON_03436 or DJGOON_03918 or DJGOON_04866.

Genes: DJGOON_00716, DJGOON_02177, DJGOON_05805, DJGOON_00453, DJGOON_00728, DJGOON_00802, DJGOON_03436, DJGOON_03918, DJGOON_04866

Subsystem: Glycerolipid metabolism